One subsystem of 1950565.0 (lanl/friendlyNets), a genome-scale metabolic model of Bacteroidales bacterium UBA4318: 9 reactions and 6 genes.
The model file names no subsystems; reactions are grouped by the subsystem or pathway that their identifiers have in BiGG, VMH, KEGG or MetaCyc, so a group may be only a fragment of its pathway.

1. NAD-dependent threonine 4-phosphate dehydrogenase, EC 1.1.1.262
   4-(Phosphonooxy)-threonine + NAD <-> 2-Amino-3-oxo-4-phosphonooxybutyrate + NADH + H+  (cytosol)
   Genes: MDA3822424.1

2. 4-phospho-D-erythronate:NAD+ 2-oxidoreductase, EC 1.1.1.290
   4-Phosphoerythronate + NAD <-> 2-Oxo-3-hydroxy-4-phosphobutanoate + NADH + H+  (cytosol)
   Genes: MDA3823150.1

3. O-Phospho-4-hydroxy-L-threonine:2-oxoglutarate aminotransferase, EC 2.6.1.52
   2-Oxoglutarate + 4-(Phosphonooxy)-threonine <-> L-Glutamate + 2-Oxo-3-hydroxy-4-phosphobutanoate  (cytosol)
   Genes: MDA3823593.1

4. ATP:pyridoxal 5'-phosphotransferase, EC 2.7.1.35
   Pyridoxal + ATP -> ADP + Pyridoxal phosphate + H+  (cytosol)
   Genes: MDA3824141.1

5. O-Phospho-4-hydroxy-L-threonine phospho-lyase (adding water), EC 4.2.3.1
   H2O + 4-(Phosphonooxy)-threonine -> 4-Hydroxy-L-threonine + Phosphate  (cytosol)
   Genes: MDA3823918.1

6. ATP:pyridoxine 5'-phosphotransferase, EC 2.7.1.-, 2.7.1.35
   Pyridoxol + ATP -> Pyridoxine phosphate + ADP + H+  (cytosol)
   Genes: MDA3824141.1

7. Pyridoxine 5-phosphate:oxygen oxidoreductase (deaminating), EC 1.4.3.5
   O2 + Pyridoxine phosphate -> Pyridoxal phosphate + H2O2  (cytosol)
   Genes: MDA3821860.1

8. ATP:pyridoxal 5'-phosphotransferase, EC 2.7.1.35
   PM + ATP -> ADP + H+ + Pyridoxamine phosphate  (cytosol)
   Genes: MDA3824141.1

9. Pyridoxamine-5'-phosphate:oxygen oxidoreductase (deaminating), EC 1.4.3.5
   Pyridoxamine phosphate + H2O + O2 -> Pyridoxal phosphate + NH3 + H2O2  (cytosol)
   Genes: MDA3821860.1

Subsystem: Vitamin B6 metabolism